L_acidophilus_NCFM (cumbof/muODE): ribose phosphorylation
Organism: an organism or community that the file does not name
3 reactions and 3 genes.

- ATP + D-Ribose -> H+ + ADP + ribose-5-phosphate in the cytosol. ATP:D-ribose 5-phosphotransferase (EC 2.7.1.15), encoded by NC_006814_3_1404 or NC_006814_3_560.
- ATP + Thyminose -> H+ + ADP + deoxyribose-5-phosphate in the cytosol. Deoxyribokinase (EC 2.7.1.15), no gene assigned.
- Ribose <-> beta-D-Ribofuranose in the cytosol. D-ribose pyranase (EC 5.4.99.62), encoded by NC_006814_3_1403.

Genes: NC_006814_3_1404, NC_006814_3_560, NC_006814_3_1403